Bacteroides sp. 3_1_33FAA (cgj-tang/MAMBO_MCMC_run): Aminosugar metabolism
Organism: Bacteroides sp.
7 reactions and 12 genes.
The model file names no subsystems; reactions are grouped by the subsystem or pathway that their identifiers have in BiGG, VMH, KEGG or MetaCyc, so a group may be only a fragment of its pathway.

1. N-acetylglucosamine 2-epimerase, EC 5.1.3.8
   N-acetyl-D-glucosamine ⇌ N-acetyl-D-mannosamine  (cytosol)
   Genes: 0000000.0.peg.1692 [g32]

2. N-acetylneuraminate synthase, EC 2.5.1.56, 4.1.3.19
   N-acetyl-D-mannosamine + H2O + Phosphoenolpyruvate → N-acetylneuraminate + phosphate  (cytosol)
   Genes: 0000000.0.peg.1610 [g39]

3. CMP sialic acid synthase, EC 2.7.7.43
   N-acetylneuraminate + CTP → CMP-N-acetyl-beta-neuraminate(2-) + Diphosphate  (cytosol)
   Genes: 0000000.0.peg.1609 [g188]

4. UDP-N-acetyl-D-glucosamine 2-epimerase (Hydrolysis), EC 5.1.3.14
   H2O + UDP-N-acetyl-alpha-D-glucosamine(2-) ⇌ N-acetyl-D-mannosamine + H+ + UDP  (cytosol)
   Genes: (0000000.0.peg.128 [g699] and 0000000.0.peg.2735 [g700]) or 0000000.0.peg.1613 [g701]

5. CDPglucose 4,6-hydro-lyase, EC 4.2.1.45
   CDPglucose → CDP-4-dehydro-6-deoxy-D-glucose + H2O  (cytosol)
   Genes: 0000000.0.peg.2871 [g176]

6. beta-1,4-N-acetylmannosaminyltransferase, EC 2.4.1.187
   UDP-N-acetyl-D-mannosamine + Undecaprenyl diphospho N-acetyl-glucosamine ⇌ N-Acetyl-beta-D-mannosaminyl-1,4-N-acetyl-D- glucosaminyldiphosphoundecaprenol + H+ + UDP  (cytosol)
   Genes: 0000000.0.peg.1483 [g695] or 0000000.0.peg.1589 [g696] or 0000000.0.peg.2717 [g697] or 0000000.0.peg.710 [g698]

7. UDP-N-acetylglucosamine 1-carboxyvinyltransferase (EC 2.5.1.7)
   Phosphoenolpyruvate + UDP-N-acetyl-alpha-D-glucosamine(2-) ⇌ phosphate + UDP-N-acetyl-3-O-(1-carboxyvinyl)-D-glucosamine  (cytosol)
   Genes: 0000000.0.peg.4357 [g706]

Genes: 0000000.0.peg.1692, 0000000.0.peg.1610, 0000000.0.peg.2871, 0000000.0.peg.1609, 0000000.0.peg.1483, 0000000.0.peg.1589, 0000000.0.peg.2717, 0000000.0.peg.710, 0000000.0.peg.128, 0000000.0.peg.2735, 0000000.0.peg.1613, 0000000.0.peg.4357